Gut microbiome atlas model msp_0133: Phenylpropanoid biosynthesis
Organism: Coprococcus sp. 2789STDY5608819 / [Clostridium] sp. CAG:264 (metagenomic species pangenome msp_0133)
7 reactions.
The model file names no subsystems; reactions are grouped by the subsystem or pathway that their identifiers have in BiGG, VMH, KEGG or MetaCyc, so a group may be only a fragment of its pathway.

1. 3,4-Dihydroxy-trans-cinnamate:CoA ligase (AMP-forming) (rxn01427), EC 6.2.1.12
   ATP + CoA + H+ + Caffeate → PPi + AMP + Caffeoyl-CoA  (cytosol)

2. Ferulate:CoA ligase (AMP-forming) (rxn01571), EC 6.2.1.12
   ATP + CoA + H+ + Ferulate → PPi + AMP + Feruloyl-CoA  (cytosol)

3. Sinapate:CoA ligase (AMP-forming) (rxn01590), EC 6.2.1.12
   ATP + CoA + H+ + Sinapate → PPi + AMP + Sinapoyl-CoA  (cytosol)

4. S-adenosyl-L-methionine:caffeoyl-CoA 3-O-methyltransferase (rxn04432), EC 2.1.1.104
   S-Adenosyl-L-methionine + 5-Hydroxyferuloyl-CoA ⇌ S-Adenosyl-homocysteine + H+ + Sinapoyl-CoA  (cytosol)

5. trans-Cinnamate:CoA ligase (AMP-forming) (rxn01613), EC 6.2.1.12
   ATP + CoA + H+ + (E)-Cinnamate → PPi + AMP + Cinnamoyl-CoA  (cytosol)

6. beta-D-Glucosyl-2-coumarinate glucohydrolase (rxn03402), EC 3.2.1.21
   H2O + beta-D-Glucosyl-2-coumarinate → D-Glucose + 2-Coumarinate  (cytosol)

7. 4-coumarate:CoA ligase (AMP-forming) (rxn04437), EC 6.2.1.12
   ATP + CoA + H+ + 5-Hydroxyferulate → PPi + AMP + 5-Hydroxyferuloyl-CoA  (cytosol)